# Biotin metabolism - Klebsiella pneumoniae subsp. pneumoniae KPNIH32
KEGG pathway kpg00780
Organism: Klebsiella pneumoniae subsp. pneumoniae KPNIH32 (Prokaryotes > Bacteria > Enterobacteria > Klebsiella)
The steps and any description are KEGG's general ones. This genome's genes are matched to them by orthology.
Class: Metabolism > Metabolism of cofactors and vitamins

Biotin (vitamin H or vitamin B7) is the essential cofactor of biotin-dependent carboxylases, such as pyruvate carboxylase and acetyl-CoA carboxylase. Mammals cannot synthesize biotin, while in bacteria, fungi, and plants it is synthesized from pimelate thioester through different pathways. In E. coli and many organisms, pimelate thioester is derived from malonyl-ACP. The pathway starts with the methylation to malonyl-ACP methyl ester, followed by the fatty acid chain elongation cycle to form pimeloyl-ACP methyl ester, which is then demethylated to form pimeloyl-ACP. Pimeloyl-ACP is converted to biotin through the final four steps in the biotin bicyclic ring assembly, which are conserved among biotin-producing organisms. In B. subtilis, biotin is derived from pimeloyl-ACP formed by oxidative cleavage of long-chain acyl-ACPs. Some bacteria synthesize biotin from pimeloyl-CoA derived from pimelate. Biotin is covalently attached to biotin-dependent carboxylase by biotin protein ligase, also known as holocarboxylase synthase in mammals, to form an active holocarboxylase. After degradation of the biotinylated carboxylase into biocytin, it is further degraded by biotinidase to release free biotin, which is recycled in holocarboxylase synthesis. Biotin is catabolized by beta-oxidation of the valeric acid side chain or oxidation of sulfur in the heterocyclic ring.

## Pimeloyl-ACP biosynthesis, BioC-BioH pathway, malonyl-ACP => pimeloyl-ACP (module M00572, complete in this genome)
1) Malonyl-[acyl-carrier protein] => Malonyl-[acp] methyl ester. S-Adenosyl-L-methionine + Malonyl-[acyl-carrier protein] <=> S-Adenosyl-L-homocysteine + Malonyl-[acp] methyl ester (R09543, EC 2.1.1.197). Catalysed by malonyl-CoA O-methyltransferase: KPNIH32_08500.
2) Malonyl-[acp] methyl ester => 3-Ketoglutaryl-[acp] methyl ester. Malonyl-[acp] methyl ester + Malonyl-[acyl-carrier protein] <=> 3-Ketoglutaryl-[acp] methyl ester + CO2 + Acyl-carrier protein (R10115, EC 2.3.1.179, 2.3.1.41). Catalysed by 3-oxoacyl-[acyl-carrier-protein] synthase I: KPNIH32_19430; 3-oxoacyl-[acyl-carrier-protein] synthase II: KPNIH32_10205, KPNIH32_13885.
3) 3-Ketoglutaryl-[acp] methyl ester => 3-Hydroxyglutaryl-[acp] methyl ester. 3-Ketoglutaryl-[acp] methyl ester + NADPH + H+ <=> 3-Hydroxyglutaryl-[acp] methyl ester + NADP+ (R10116, EC 1.1.1.100). Catalysed by 3-oxoacyl-[acyl-carrier protein] reductase: KPNIH32_05230, KPNIH32_07580, fabG (KPNIH32_10195), KPNIH32_13435.
4) 3-Hydroxyglutaryl-[acp] methyl ester => Enoylglutaryl-[acp] methyl ester. 3-Hydroxyglutaryl-[acp] methyl ester <=> Enoylglutaryl-[acp] methyl ester + H2O (R10117, EC 4.2.1.59). Catalysed by 3-hydroxyacyl-[acyl-carrier-protein] dehydratase: KPNIH32_04870.
5) Enoylglutaryl-[acp] methyl ester => Glutaryl-[acp] methyl ester. Enoylglutaryl-[acp] methyl ester + NADPH + H+ <=> Glutaryl-[acp] methyl ester + NADP+ (R10118, EC 1.3.1.10). Catalysed by enoyl-[acyl-carrier protein] reductase I: KPNIH32_11270.
6) Glutaryl-[acp] methyl ester => 3-Ketopimeloyl-[acp] methyl ester. Glutaryl-[acp] methyl ester + Malonyl-[acyl-carrier protein] <=> 3-Ketopimeloyl-[acp] methyl ester + CO2 + Acyl-carrier protein (R10119, EC 2.3.1.179, 2.3.1.41). Catalysed by 3-oxoacyl-[acyl-carrier-protein] synthase I: KPNIH32_19430; 3-oxoacyl-[acyl-carrier-protein] synthase II: KPNIH32_10205, KPNIH32_13885.
7) 3-Ketopimeloyl-[acp] methyl ester => 3-Hydroxypimeloyl-[acp] methyl ester. 3-Ketopimeloyl-[acp] methyl ester + NADPH + H+ <=> 3-Hydroxypimeloyl-[acp] methyl ester + NADP+ (R10120, EC 1.1.1.100). Catalysed by 3-oxoacyl-[acyl-carrier protein] reductase: KPNIH32_05230, KPNIH32_07580, fabG, KPNIH32_13435.
8) 3-Hydroxypimeloyl-[acp] methyl ester => Enoylpimeloyl-[acp] methyl ester. 3-Hydroxypimeloyl-[acp] methyl ester <=> Enoylpimeloyl-[acp] methyl ester + H2O (R10121, EC 4.2.1.59). Catalysed by 3-hydroxyacyl-[acyl-carrier-protein] dehydratase: KPNIH32_04870.
9) Enoylpimeloyl-[acp] methyl ester => Pimeloyl-[acyl-carrier protein] methyl ester. Enoylpimeloyl-[acp] methyl ester + NADPH + H+ <=> Pimeloyl-[acyl-carrier protein] methyl ester + NADP+ (R10122, EC 1.3.1.10). Catalysed by enoyl-[acyl-carrier protein] reductase I: KPNIH32_11270.
10) Pimeloyl-[acyl-carrier protein] methyl ester => Pimeloyl-[acyl-carrier protein]. Pimeloyl-[acyl-carrier protein] methyl ester + H2O <=> Pimeloyl-[acyl-carrier protein] + Methanol (R09725, EC 3.1.1.85). Catalysed by pimeloyl-[acyl-carrier protein] methyl ester esterase: KPNIH32_25750.

## Biotin biosynthesis, pimeloyl-ACP/CoA => biotin (module M00123, complete in this genome)
1) Pimeloyl-[acyl-carrier protein] => 8-Amino-7-oxononanoate. Pimeloyl-[acyl-carrier protein] + L-Alanine <=> 8-Amino-7-oxononanoate + Acyl-carrier protein + CO2 (R10124, EC 2.3.1.47). Catalysed by 8-amino-7-oxononanoate synthase: KPNIH32_08495.
2) New starting compound: Pimeloyl-CoA => 8-Amino-7-oxononanoate. Pimeloyl-CoA + L-Alanine <=> 8-Amino-7-oxononanoate + CoA + CO2 (R03210, EC 2.3.1.47). Catalysed by 8-amino-7-oxononanoate synthase: KPNIH32_08495.
3) 8-Amino-7-oxononanoate => 7,8-Diaminononanoate. S-Adenosyl-L-methionine + 8-Amino-7-oxononanoate <=> S-Adenosyl-4-methylthio-2-oxobutanoate + 7,8-Diaminononanoate (R03231, EC 2.6.1.62). Catalysed by adenosylmethionine---8-amino-7-oxononanoate aminotransferase: KPNIH32_08485.
4) 7,8-Diaminononanoate => Dethiobiotin. ATP + 7,8-Diaminononanoate + CO2 <=> ADP + Orthophosphate + Dethiobiotin (R03182, EC 6.3.3.3). Catalysed by dethiobiotin synthetase: bioD (KPNIH32_08505), KPNIH32_12720.
5) Dethiobiotin => Biotin. Dethiobiotin + Sulfur donor + 2 S-Adenosyl-L-methionine + 2 e- + 2 H+ <=> Biotin + 2 L-Methionine + 2 5'-Deoxyadenosine (R01078, EC 2.8.1.6). Catalysed by biotin synthase: KPNIH32_08490.

## Further reactions
* 8-Amino-7-(carboxyamino)nonanoate => Dethiobiotin. 8-Amino-7-(carboxyamino)nonanoate + ATP <=> Dethiobiotin + ADP + Orthophosphate (R12934, EC 6.3.3.3). Catalysed by dethiobiotin synthetase: bioD, KPNIH32_12720.
* Biotin => Biotinyl-5'-AMP. ATP + Biotin <=> Diphosphate + Biotinyl-5'-AMP (R01074, EC 6.3.4.15). Catalysed by BirA family transcriptional regulator, biotin operon repressor / biotin---[acetyl-CoA-carboxylase] ligase: KPNIH32_01070.
* Biotinyl-5'-AMP => Holo-[carboxylase]. Biotinyl-5'-AMP + Apo-[carboxylase] <=> AMP + Holo-[carboxylase] (R05145, EC 6.3.4.15). Catalysed by BirA family transcriptional regulator, biotin operon repressor / biotin---[acetyl-CoA-carboxylase] ligase: KPNIH32_01070.
* Biotin sulfoxide => Biotin. Biotin sulfoxide + NADPH + H+ <=> Biotin + NADP+ + H2O (R10127, EC 1.-.-.-). Catalysed by biotin/methionine sulfoxide reductase: KPNIH32_07695, KPNIH32_26425.

## Modules complete in this genome
* Biotin biosynthesis, pimeloyl-ACP/CoA => biotin (M00123)
* Pimeloyl-ACP biosynthesis, BioC-BioH pathway, malonyl-ACP => pimeloyl-ACP (M00572)
